D-Glutamine and D-glutamate metabolism in Parabacteroides merdae
Subsystem of 46503.0 (lanl/friendlyNets), a genome-scale metabolic model of Parabacteroides merdae. It holds 3 reactions and 3 genes.
The model file names no subsystems; reactions are grouped by the subsystem or pathway that their identifiers have in BiGG, VMH, KEGG or MetaCyc, so a group may be only a fragment of its pathway.

1. UDP-N-acetylmuramate:L-alanine ligase (ADP-forming) (rxn02286_c0), EC 6.3.2.8
   UDP-MurNAc + ATP + L-Alanine -> UDP-N-acetylmuramoyl-L-alanine + ADP + Phosphate + H+  (cytosol)
   Genes: QUT50491.1

2. UDP-N-acetylmuramoyl-L-alanine:D-glutamate ligase(ADP-forming) (rxn02008_c0), EC 6.3.2.9
   D-Glutamate + ATP + UDP-N-acetylmuramoyl-L-alanine -> ADP + Phosphate + H+ + UDP-N-acetylmuramoyl-L-alanyl-D-glutamate  (cytosol)
   Genes: QUT50488.1

3. glutamate racemase (rxn00193_c0), EC 5.1.1.3
   L-Glutamate <-> D-Glutamate  (cytosol)
   Genes: QUT49536.1